Glycine, serine and threonine metabolism in an organism or community that the file does not name
Subsystem of NP_bin_60_pep (JianfengLiu1/Biohydrogen_GEMs_iMeta), a genome-scale metabolic model of an organism or community that the file does not name. It holds 5 reactions and 7 genes.
The model file names no subsystems; reactions are grouped by the subsystem or pathway that their identifiers have in BiGG, VMH, KEGG or MetaCyc, so a group may be only a fragment of its pathway.

1. Betaine-aldehyde dehydrogenase, EC 1.2.1.8
   Betaine aldehyde + H2O + NAD+ → Glycine betaine + 2 H+ + NADH  (cytosol)
   Genes: NP_bin_60_GM001353
   Rhea 15305, 15306; KEGG R02565; MetaNetX MNXR96237

2. Glycine-cleavage complex, EC 1.4.4.2
   Glycine + H+ + Lipoylprotein S2X → S Aminomethyldihydrolipoylprotein CH6NS2X + CO2  (cytosol)
   Genes: NP_bin_60_GM000286 or NP_bin_60_GM001919 or (NP_bin_60_GM001388 and NP_bin_60_GM001919)
   KEGG R03425; MetaNetX MNXR100067

3. SERDA
   L-Serine → 2-aminoprop-2-enoate + H2O + H+  (cytosol)
   Genes: NP_bin_60_GM001862

4. APDH
   2-aminoprop-2-enoate + H2O + H+ → Ammonium + Pyruvate  (cytosol)

5. Serine racemase, EC 5.1.1.10, 5.1.1.18
   L-Serine ⇌ D-Serine  (cytosol)
   Genes: NP_bin_60_GM000669 or NP_bin_60_GM001775
   Rhea 10980, 10981; KEGG R00589; MetaNetX MNXR104348